One subsystem of AGORA2 Cutibacterium acnes HL086PA1, a genome-scale metabolic model of Cutibacterium acnes HL086PA1, version 2.01: 11 reactions and 12 genes.

1. adenylsuccinate lyase, EC 4.3.2.2
   N6-(1,2-Dicarboxyethyl)-AMP <=> AMP + Fumarate  (cytosol)
   Genes: (HMPREF9591_RS06900 or WP_002514433.1) or (HMPREF9591_RS06900 or WP_002514433.1)

2. adenylosuccinate lyase, EC 4.3.2.2
   (S)-2-[5-Amino-1-(5-phospho-D-ribosyl)imidazole-4-carboxamido]succinate <=> 5-Amino-1-(5-Phospho-D-ribosyl)imidazole-4-carboxamide + Fumarate  (cytosol)
   Genes: (HMPREF9591_RS06900 or WP_002514433.1) or (WP_002514433.1 or HMPREF9591_RS06900)

3. Phosphoribosylaminoimidazolecarboxamide Formyltransferase, EC 2.1.2.3
   10-Formyltetrahydrofolate + 5-Amino-1-(5-Phospho-D-ribosyl)imidazole-4-carboxamide <=> 5-Formamido-1-(5-phospho-D-ribosyl)imidazole-4-carboxamide + 5,6,7,8-Tetrahydrofolate  (cytosol)
   Genes: 765093.3.2392_12.peg

4. IMP Cyclohydrolase, EC 2.1.2.3, 3.5.4.10
   H2O + IMP <=> 5-Formamido-1-(5-phospho-D-ribosyl)imidazole-4-carboxamide  (cytosol)
   Genes: 765093.3.2392_12.peg

5. Glutamine Phosphoribosyldiphosphate Amidotransferase, EC 2.4.2.14
   L-glutamine + H2O + 5-Phospho-alpha-D-ribose 1-diphosphate => L-glutamate + Diphosphate + 5-Phospho-beta-D-ribosylamine  (cytosol)
   Genes: 765093.3.2164.peg

6. phosphoribosylglycinamide synthetase, EC 6.3.4.13
   ATP + Glycine + 5-Phospho-beta-D-ribosylamine => ADP + N1-(5-Phospho-D-ribosyl)glycinamide + H+ + phosphate  (cytosol)
   Genes: 765093.3.977.peg

7. phosphoribosylglycinamide formyltransferase, irreversible, EC 2.1.2.2
   10-Formyltetrahydrofolate + N1-(5-Phospho-D-ribosyl)glycinamide => N2-Formyl-N1-(5-phospho-D-ribosyl)glycinamide + H+ + 5,6,7,8-Tetrahydrofolate  (cytosol)
   Genes: 765093.3.2391_3.peg

8. Phosphoribosylformylglycinamidine Synthase, EC 6.3.5.3
   ATP + N2-Formyl-N1-(5-phospho-D-ribosyl)glycinamide + L-glutamine + H2O => ADP + 2-(Formamido)-N1-(5-phospho-D-ribosyl)acetamidine + L-glutamate + H+ + phosphate  (cytosol)
   Genes: 765093.3.2157_5.peg or 765093.3.971_6.peg

9. phosphoribosylaminoimidazole synthase, EC 6.3.3.1
   ATP + 2-(Formamido)-N1-(5-phospho-D-ribosyl)acetamidine => ADP + 5-amino-1-(5-phospho-D-ribosyl)imidazole + 2 H+ + phosphate  (cytosol)
   Genes: 765093.3.2165_8.peg

10. Phosphoribosylaminoimidazole carboxylase, EC 4.1.1.21
   5-amino-1-(5-phospho-D-ribosyl)imidazole + ATP + Bicarbonate => 5-amino-1-(5-phospho-D-ribosyl)imidazole-4-carboxylate + ADP + H+ + phosphate  (cytosol)
   Genes: 765093.3.2444_9.peg or 765093.3.2445_22.peg

11. phosphoribosylaminoimidazolesuccinocarboxamide synthase, EC 6.3.2.6
   5-amino-1-(5-phospho-D-ribosyl)imidazole-4-carboxylate + L-aspartate + ATP => (S)-2-[5-Amino-1-(5-phospho-D-ribosyl)imidazole-4-carboxamido]succinate + ADP + H+ + phosphate  (cytosol)
   Genes: 765093.3.972_10.peg

Genes: HMPREF9591_RS06900, WP_002514433.1, 765093.3.2392_12.peg, 765093.3.2444_9.peg, 765093.3.2445_22.peg, 765093.3.2391_3.peg, 765093.3.2164.peg, 765093.3.977.peg, 765093.3.2165_8.peg, 765093.3.972_10.peg, 765093.3.2157_5.peg, 765093.3.971_6.peg

Subsystem: Purine synthesis